Pathway: Secondary bile acid biosynthesis - Brucella suis bv. 2 PT09143
KEGG pathway bsup00121
Organism: Brucella suis bv. 2 PT09143 (Prokaryotes > Bacteria > Alphaproteobacteria > Brucella)
Genes are placed on KEGG's reference pathway by orthology. The organism may not use every step.
Class: Metabolism > Lipid metabolism

The secondary bile acids are derived from the primary bile acids by the enzymatic action of intestinal bacteria through the process of deconjugation and dehydroxylation. The secondary bile acids in humans include deoxycholic acid and lithocholic acid, formed from the 7alpha-dehydroxylation of cholic acid and chenodeoxycholic acid, respectively.

Genes
- BSPT1_I1500: Choloylglycine hydrolase [K01442; EC 3.5.1.24]
- BSPT1_I1657: 7-alpha-hydroxysteroid dehydrogenase [K00076; EC 1.1.1.159]
- BSPT1_I1656: 7-alpha-hydroxysteroid dehydrogenase [K00076; EC 1.1.1.159]
